Achromobacter xylosoxidans GCA_034424925.1 (cristalzucsd/Achromobacter_xylosoxidans): Alanine and Aspartate Metabolism
Organism: Achromobacter xylosoxidans
9 reactions and 8 genes.
The model file names no subsystems; reactions are grouped by the subsystem or pathway that their identifiers have in BiGG, VMH, KEGG or MetaCyc, so a group may be only a fragment of its pathway.

reaction | equation | compartment | EC | gene rule | PMID
Alanine racemase | L-Alanine <=> D-Alanine | cytoplasm | 5.1.1.1 | G_MDZ5617370__46__1 or G_MDZ5614930__46__1 | -
D-Amino acid dehydrogenase | H2O + D-Alanine + FAD => FADH2 + Ammonium + Pyruvate | cytoplasm | 1.4.99.1 | G_MDZ5614351__46__1 | -
L-alanine transaminase | 2-Oxoglutarate + L-Alanine <=> L-Glutamate + Pyruvate | cytoplasm | 2.6.1.2 | G_MDZ5616815__46__1 | -
Aspartate transaminase | 2-Oxoglutarate + L-Aspartate <=> L-Glutamate + Oxaloacetate | cytoplasm | 2.6.1.1 | G_MDZ5614791__46__1 or G_MDZ5614791__46__1 | -
L-asparaginase | H2O + L-Asparagine => Ammonium + L-Aspartate | periplasm | 3.5.1.38, 3.5.5.4, 3.5.1.1 | G_MDZ5616865__46__1 | -
L-asparaginase | H2O + L-Asparagine => L-Aspartate + Ammonium | cytoplasm | 3.5.1.38, 3.5.5.4, 3.5.1.1 | G_MDZ5616865__46__1 | -
Asparagine synthetase | L-Aspartate + Ammonium + ATP => H+ + Diphosphate + AMP + L-Asparagine | cytoplasm | 6.3.1.1, 6.3.5.4 | G_MDZ5613172__46__1 | -
Asparagine synthase (glutamine-hydrolysing) | L-Aspartate + ATP + L-Glutamine + H2O => H+ + Diphosphate + L-Glutamate + AMP + L-Asparagine | cytoplasm | 6.3.5.4 | G_MDZ5613172__46__1 | -
L-aspartase | L-Aspartate => Ammonium + Fumarate | cytoplasm | 4.3.1.1 | G_MDZ5618505__46__1 | -